A KEGG organism pathway
Organism: Candidatus Carsonella ruddii DC (Prokaryotes > Bacteria > other Gammaproteobacteria > Carsonella)
Genes are placed on KEGG's reference pathway by orthology. The organism may not use every step.

[Reactions]
  L-Glutamate => L-Glutamyl-tRNA(Glu). tRNA(Glu) + L-Glutamate + ATP <=> L-Glutamyl-tRNA(Glu) + Diphosphate + AMP (R05578, EC 6.1.1.17). Catalysed by glutamyl-tRNA synthetase: gltX (CRDC_00645).
  L-Glutamine => Carbamoyl phosphate. 2 ATP + L-Glutamine + HCO3- + H2O <=> 2 ADP + Orthophosphate + L-Glutamate + Carbamoyl phosphate (R00575, EC 6.3.5.5). Catalysed by carbamoyl-phosphate synthase large subunit: carB (CRDC_00435); carbamoyl-phosphate synthase small subunit: carAc (CRDC_00430).
  L-Valine <=> 3-Methyl-2-oxobutanoic acid. L-Valine + 2-Oxoglutarate <=> 3-Methyl-2-oxobutanoic acid + L-Glutamate (R01214, EC 2.6.1.42). Catalysed by branched-chain amino acid aminotransferase: ilvE (CRDC_01020).
  IMP => N6-(1,2-Dicarboxyethyl)-AMP. GTP + IMP + L-Aspartate <=> GDP + Orthophosphate + N6-(1,2-Dicarboxyethyl)-AMP (R01135, EC 6.3.4.4). Catalysed by adenylosuccinate synthase: purA (CRDC_00185).
  Tetrahydrofolate => 5,10-Methylenetetrahydrofolate. 5,10-Methylenetetrahydrofolate + Glycine + H2O <=> Tetrahydrofolate + L-Serine (R00945, EC 2.1.2.1). Catalysed by glycine hydroxymethyltransferase: glyA (CRDC_00170).
  NAD+ => NADP+. ATP + NAD+ <=> ADP + NADP+ (R00104, EC 2.7.1.23). Catalysed by NAD+ kinase: CRDC_00535.

This pathway is Biosynthesis of cofactors - Candidatus Carsonella ruddii DC.
KEGG pathway cri01240
Class: Pathway map
